One subsystem of SRR9222218.asm1 (Gibbons-Lab/2021_microbiome_course_data), a genome-scale metabolic model of an organism or community that the file does not name: 6 reactions and 11 genes.
The model file names no subsystems; reactions are grouped by the subsystem or pathway that their identifiers have in BiGG, VMH, KEGG or MetaCyc, so a group may be only a fragment of its pathway.

1. Aminoacetone:oxygen oxidoreductase(deaminating)(flavin-containing), EC 1.4.3.21, 1.4.3.4, 1.4.3.6
   Aminoacetone + H2O + O2 -> Hydrogen peroxide + Methylglyoxal + Ammonium  (cytosol)
   Rhea 28186, 28187; KEGG R02529; MetaNetX MNXR95149

2. Aldose reductase (methylglyoxal), EC 1.1.1.-
   H+ + Methylglyoxal + NADPH -> Acetol cytosol + NADP+  (cytosol)
   Genes: k141_111_1 or k141_114_35 or k141_214_58 or k141_224_25 or k141_233_43 or k141_37_2
   Rhea 27986, 27987; KEGG R02528; MetaNetX MNXR95788

3. D-Lactaldehyde:NAD+ 1-oxidoreductase, EC 1.1.1.78, 1.1.1.79
   H+ + Methylglyoxal + NADH -> D-Lactaldehyde + NAD+  (cytosol)
   Genes: k141_111_1 or k141_98_13
   Rhea 24528, 24529; KEGG R02527; MetaNetX MNXR101008

4. Lacaldehyde reductase (R-propane-1,2-diol forming), EC 1.1.1.77
   H+ + D-Lactaldehyde + NADH <-> (R)-Propane-1,2-diol + NAD+  (cytosol)
   Genes: k141_111_1 or k141_205_19
   Rhea 23872, 23873; KEGG R03080; MetaNetX MNXR95713

5. Lactoylglutathione lyase, EC 4.4.1.5
   Reduced glutathione + Methylglyoxal -> (R)-S-Lactoylglutathione  (cytosol)
   Genes: k141_217_17 or k141_237_110
   Rhea 19069, 19070; KEGG R02530; MetaNetX MNXR100355

6. Methylglyoxal synthase, EC 4.2.3.3
   Dihydroxyacetone phosphate -> Methylglyoxal + Phosphate  (cytosol)
   Genes: k141_237_50 (can also be spontaneous)
   Rhea 17937, 17938; KEGG R01016; MetaNetX MNXR101551

Genes: k141_111_1, k141_114_35, k141_214_58, k141_224_25, k141_233_43, k141_37_2, k141_98_13, k141_205_19, k141_217_17, k141_237_110, k141_237_50

Subsystem: Methylglyoxal Metabolism